Thiamine metabolism in Bacteroides fragilis HMW 610
Subsystem of AGORA2 Bacteroides fragilis HMW 610, a genome-scale metabolic model of Bacteroides fragilis HMW 610, version 2.01. It holds 13 reactions and 19 genes.

reaction | equation | compartment | EC | gene rule | PMID
4-amino-5-hydroxymethyl-2-methylpyrimidine synthetase | 5-amino-1-(5-phospho-D-ribosyl)imidazole + H2O -> 4-Amino-5-hydroxymethyl-2-methylpyrimidine + glycolaldehyde + 0.5 O2 + phosphate | cytosol | - | HMPREF1203_RS18795 | -
hydroxymethylpyrimidine kinase (ATP) | 4-Amino-5-hydroxymethyl-2-methylpyrimidine + ATP -> 4-Amino-2-methyl-5-phosphomethylpyrimidine + ADP + H+ | cytosol | 2.7.1.49 | HMPREF1203_RS19960 | -
phosphomethylpyrimidine kinase | 4-Amino-2-methyl-5-phosphomethylpyrimidine + ATP -> 2-Methyl-4-amino-5-hydroxymethylpyrimidine diphosphate + ADP | cytosol | 2.7.4.7 | 1073386.3.500_18.peg | -
thiamine-phosphate diphosphorylase | 2-Methyl-4-amino-5-hydroxymethylpyrimidine diphosphate + 4-Methyl-5-(2-phosphoethyl)-thiazole + H+ -> Diphosphate + Thiamin monophosphate | cytosol | 2.5.1.3 | HMPREF1203_RS18805 | -
thiamine-phosphate kinase | ATP + Thiamin monophosphate -> ADP + Thiamine diphosphate | cytosol | 2.7.4.16 | HMPREF1203_RS14435 | -
Thiamine-phosphate diphosphorylase | 2-Methyl-4-amino-5-hydroxymethylpyrimidine diphosphate + 4-Methyl-5-[2-(phosphonooxy)ethyl]-1,3-thiazole-2-carboxylate + 2 H+ <-> CO2 + Diphosphate + Thiamin monophosphate | cytosol | - | 1073386.3.740_5.peg or 1073386.3.746_5.peg | -
4-amino-2-methyl-5-phosphomethylpyrimidine synthetase | 5-amino-1-(5-phospho-D-ribosyl)imidazole + H2O + NAD+ -> 4-Amino-2-methyl-5-phosphomethylpyrimidine + 2 Formate + 3 H+ + NADH | cytosol | - | - | -
4-amino-2-methyl-5-phosphomethylpyrimidine synthetase | 5-amino-1-(5-phospho-D-ribosyl)imidazole + S-Adenosyl-L-methionine -> 4-Amino-2-methyl-5-phosphomethylpyrimidine + carbon monoxide + 5-Deoxyadenosine + Formate + 2 H+ + L-methionine | cytosol | - | 1073386.3.742_16.peg | -
Thiazole synthase | 1-deoxy-D-xylulose 5-phosphate + Iminoglycine + Thiocarboxy-[ThiS protein] <-> 2-[(2R,5Z)-2-Carboxy-4-methylthiazol-5(2H)-ylidene]ethyl phosphate + 2 H2O + H+ + [ThiS protein] | cytosol | - | 1073386.3.741.peg | -
thiazole phosphate synthesis | ATP + L-cysteine + 1-deoxy-D-xylulose 5-phosphate + L-tyrosine -> 4-Hydroxy-benzyl alcohol + 4-Methyl-5-(2-phosphoethyl)-thiazole + L-alanine + AMP + CO2 + H2O + H+ + Diphosphate | cytosol | - | HMPREF1203_RS18780 and unknown genes and WP_005779330.1 and HMPREF1203_RS18800 and HMPREF1203_RS18810 | -
Thiamin Pyrophosphokinase (Ec 2.7.6.2) | ATP + Thiamin -> AMP + H+ + Thiamine diphosphate | cytosol | 2.7.6.2 | HMPREF1203_RS06375 | -
thiaminase | H2O + Thiamin -> 4-Amino-5-hydroxymethyl-2-methylpyrimidine + 4-Methyl-5-(2-hydroxyethyl)-thiazole + H+ | cytosol | 3.5.99.2 | WP_005780179.1 or HMPREF1203_RS08095 or HMPREF1203_RS16175 or WP_005775719.1 | -
hydroxyethylthiazole kinase | 4-Methyl-5-(2-hydroxyethyl)-thiazole + ATP -> 4-Methyl-5-(2-phosphoethyl)-thiazole + ADP + H+ | cytosol | 2.7.1.50 | HMPREF1203_RS18050 | -

Genes: HMPREF1203_RS18795, 1073386.3.742_16.peg, 1073386.3.741.peg, HMPREF1203_RS18050, HMPREF1203_RS19960, 1073386.3.500_18.peg, HMPREF1203_RS18780, WP_005779330.1, HMPREF1203_RS18800, HMPREF1203_RS18810, HMPREF1203_RS06375, WP_005780179.1, HMPREF1203_RS08095, HMPREF1203_RS16175, WP_005775719.1, HMPREF1203_RS14435, HMPREF1203_RS18805, 1073386.3.740_5.peg, 1073386.3.746_5.peg